Amino sugar and nucleotide sugar metabolism in Clostridium botulinum CDC_1436
Subsystem of 1408283.5 (emmamglass/PATHGENN), a genome-scale metabolic model of Clostridium botulinum CDC_1436. It holds 25 reactions and 30 genes.
The model file names no subsystems; reactions are grouped by the subsystem or pathway that their identifiers have in BiGG, VMH, KEGG or MetaCyc, so a group may be only a fragment of its pathway.
The model names genes by KEGG entries, such as cbi:CLJ_B0333. These are probably homologs, not this organism's own genes.

1. Protein-N(pai)-phosphohistidine:sugar N(pai)-phosphotransferase, EC 2.7.1.69
   N-Acetylmuramate + Protein N-pros-phosphohistidine <=> 2-acetamido-3-O-[(1R)-1-carboxylatoethyl]-2-deoxy-6-O-phosphonato-beta-D-glucopyranose + Protein histidine  (cytosol)
   Genes: cbi:CLJ_B0333 or cbi:CLJ_B3064 or cbi:CLJ_B0344 or cbi:CLJ_B0325

2. Protein-N(pai)-phosphohistidine:sugar N(pai)-phosphotransferase, EC 2.7.1.69
   N-Acetyl-beta-D-glucosamine + Protein N-pros-phosphohistidine <=> N-Acetyl-D-glucosamine 6-phosphate + Protein histidine  (cytosol)
   Genes: cbi:CLJ_B3065

3. N-Acetylmuramate 6-Phosphate Hydro-Lyase (N-Acetyl-D-Glucosamine 6-Phosphate Forming), EC 4.2.1.126
   2-acetamido-3-O-[(1R)-1-carboxylatoethyl]-2-deoxy-6-O-phosphonato-beta-D-glucopyranose + H2O <=> N-Acetyl-D-glucosamine 6-phosphate + D-Lactate  (cytosol)
   Genes: cbi:CLJ_B1461

4. N-Acetyl-D-glucosamine-6-phosphate amidohydrolase, EC 3.5.1.25
   H2O + N-Acetyl-D-glucosamine 6-phosphate <=> Acetate + D-Glucosamine phosphate  (cytosol)
   Genes: cby:CLM_3198 or cth:Cthe_2190

5. Phosphoglucosamine Mutase, EC 5.4.2.10
   D-Glucosamine phosphate <=> D-Glucosamine1-phosphate  (cytosol)
   Genes: cbi:CLJ_B3727

6. Glucosamine-1-Phosphate N-Acetyltransferase, EC 2.3.1.157
   Acetyl-CoA + D-Glucosamine1-phosphate => CoA + H+ + N-Acetyl-D-glucosamine1-phosphate  (cytosol)
   Genes: cbi:CLJ_B3875 or pof:GS400_19575

7. Udp-N-Acetylglucosamine Diphosphorylase, EC 2.7.7.23
   N-Acetyl-D-glucosamine1-phosphate + UTP <=> PPi + UDP-N-acetylglucosamine  (cytosol)
   Genes: cbi:CLJ_B3875 or pof:GS400_19575

8. UDP-N-acetyl-D-glucosamine:NAD+ 6-oxidoreductase, EC 1.1.1.136
   UDP-N-acetylglucosamine + H2O + 2 NAD <=> UDP-N-acetyl-D-glucosaminouronate + 2 NADH + 3 H+  (cytosol)
   Genes: cby:CLM_3514 or cki:Calkr_0855

9. Phosphoenolpyruvate:Udp-N-Acetyl-D-Glucosamine 1-Carboxyvinyl-Transferase, EC 2.5.1.7
   Phosphoenolpyruvate + UDP-N-acetylglucosamine => UDP-N-acetylglucosamine enolpyruvate + Phosphate  (cytosol)
   Genes: cbi:CLJ_B3896 or cbi:CLJ_B0198 or nbe:Back2_03000

10. UDP-N-acetylmuramate:NADP+ oxidoreductase, EC 1.1.1.158, 1.3.1.98
   NADP + UDP-MurNAc <=> NADPH + H+ + UDP-N-acetylglucosamine enolpyruvate  (cytosol)
   Genes: cbi:CLJ_B3681

11. UDP-N-acetylmuramate:NADP+ oxidoreductase, EC 1.1.1.158, 1.3.1.98
   UDP-MurNAc + NAD <=> NADH + H+ + UDP-N-acetylglucosamine enolpyruvate  (cytosol)
   Genes: cbi:CLJ_B3681

12. Udp-N-Acetylglucosamine Hydro-Lyase (Inverting; Udp-2-Acetamido-2,6-Dideoxy-Beta-L-Arabino-Hexos-4-Ulose-Forming), EC 4.2.1.115
   UDP-N-acetylglucosamine => UDP-2-acetamido-2,6-dideoxy-beta-L-arabino-4-hexulose + H2O  (cytosol)
   Genes: ggh:GHH_c32060 or mib:UY43_C0001G0711

13. UDP-N-acetyl-D-glucosamine 2-epimerase, EC 5.1.3.14
   UDP-N-acetylglucosamine <=> UDP-N-acetyl-D-mannosamine  (cytosol)
   Genes: cbi:CLJ_B0187

14. Atp:D-Glucosamine 6-Phosphotransferase, EC 2.7.1.1, 2.7.1.8
   GLUM + ATP <=> ADP + H+ + D-Glucosamine phosphate  (cytosol)
   Genes: lkl:DKL58_06015

15. D-Glucosamine-6-Phosphate Aminohydrolase (Ketol Isomerizing), EC 3.5.99.6
   H2O + D-Glucosamine phosphate <=> NH3 + 6-O-phosphonato-beta-D-fructofuranose  (cytosol)
   Genes: cby:CLM_3197

16. chitobiose N-acetylglucosaminohydrolase, EC 3.2.1.52
   Chitobiose + H2O <=> 2 N-Acetyl-beta-D-glucosamine  (cytosol)
   Genes: ark:D6B99_12610

17. Ctp:N-Glycoloylneuraminate Cytidylyltransferase, EC 2.7.7.43
   NeuNGc + CTP => CMP-NeuNGc + PPi + H+  (cytosol)
   Genes: bgw:VE98_C0001G0438

18. Udp-4-Deoxy-4-Formamido-L-Arabinose:Undecaprenyl-Phosphate 4-Deoxy-4-Formamido-L-Arabinosyltransferase, EC 2.4.2.-, 2.7.8.30
   UDP-L-Ara4FN + H+ + Undecaprenylphosphate <=> Undecaprenyl phosphate alpha-L-Ara4FN + UDP  (cytosol)
   Genes: bgd:bgla_1g23290

19. UDP-2,4-bis(acetamido)-2,4,6-trideoxy-beta-L-altropyranose hydrolase, EC 3.6.1.57
   UDP-2,4-bis(acetamido)-2,4,6-trideoxy-beta-L-altropyranose + H2O <=> 2,4-Bis(acetamido)-2,4,6-trideoxy-beta-L-altropyranose + UDP  (cytosol)
   Genes: cbj:H04402_02792

20. phosphoenolpyruvate:2,4-bis(acetylamino)-2,4,6-trideoxy-beta-L-altropyranose transferase (phosphate-hydrolysing, 2,7-acetylamino-transfering, 2-carboxy-2-oxoethyl-forming), EC 2.5.1.97
   2,4-Bis(acetamido)-2,4,6-trideoxy-beta-L-altropyranose + H2O + Phosphoenolpyruvate => 5,7-Bis(acetylamino)-3,5,7,9-tetradeoxy-L-glycero-alpha-L-manno-2-nonulopyranosonic acid + Phosphate  (cytosol)
   Genes: cbi:CLJ_B2947

21. phosphoenolpyruvate:N-acetyl-D-mannosamine C-(1-carboxyvinyl)transferase (phosphate-hydrolysing, 2-carboxy-2-oxoethyl-forming), EC 2.5.1.56
   N-Acetyl-D-mannosamine + H2O + Phosphoenolpyruvate => Phosphate + 5-acetamido-3,5-dideoxy-D-glycero-beta-D-galacto-non-2-ulopyranosonate  (cytosol)
   Genes: esl:O3K_09230

22. CTP:N-acetylneuraminate cytidylyltransferase, EC 2.7.7.43
   5-acetamido-3,5-dideoxy-D-glycero-beta-D-galacto-non-2-ulopyranosonate + CTP => CMP-N-acetylneuraminate + PPi + H+  (cytosol)
   Genes: bgw:VE98_C0001G0438

23. Phosphoenolpyruvate:N-Acetyl-D-Mannosamine-6-Phosphate C-(1-Carboxyvinyl)Transferase (Phosphate-Hydrolysing, 2-Carboxy-2-Oxoethyl-Forming), EC 2.5.1.56, 2.5.1.57
   N-Acetylmannosamine 6-phosphate + H2O + Phosphoenolpyruvate => N-Acetylneuraminate 9-phosphate + Phosphate  (cytosol)
   Genes: esl:O3K_09230

24. rxn07474, EC 2.6.1.87, 2.6.1.92
   UDP-L-Ara4O + L-Glutamate <=> UDP-L-Ara4N + 2-Oxoglutarate  (cytosol)
   Genes: hpak:JT17_03390

25. 2,3-diacetamido-2,3-dideoxy-alpha-D-glucuronate 2-epimerase, EC 5.1.3.23
   UDP-2,3-diacetamido-2,3-dideoxy-alpha-D-glucuronate <=> UDP-2,3-diacetamido-2,3-dideoxy-alpha-D-mannuronate  (cytosol)
   Genes: cbi:CLJ_B3366

Genes: cby:CLM_3514, cki:Calkr_0855, cbi:CLJ_B3896, cbi:CLJ_B0198, nbe:Back2_03000, cbi:CLJ_B0333, cbi:CLJ_B3064, cbi:CLJ_B0344, cbi:CLJ_B0325, ggh:GHH_c32060, mib:UY43_C0001G0711, cbi:CLJ_B3727, cbi:CLJ_B3875, pof:GS400_19575, ark:D6B99_12610, lkl:DKL58_06015, cbi:CLJ_B2947, cbi:CLJ_B1461, cbi:CLJ_B3065, cby:CLM_3198, cth:Cthe_2190, cbi:CLJ_B0187, bgw:VE98_C0001G0438, cbi:CLJ_B3681, bgd:bgla_1g23290, cbj:H04402_02792, cby:CLM_3197, esl:O3K_09230, hpak:JT17_03390, cbi:CLJ_B3366